One subsystem of AGORA2 Escherichia coli KTE95, a genome-scale metabolic model of Escherichia coli KTE95, version 2.01: 29 reactions and 64 genes.

reaction | equation | compartment | EC | gene rule | PMID
alpha-D-mannosyl-3-phosphoglycerate phosphohydrolase | 2-(alpha-D-Mannosyl)-3-phosphoglycerate + H2O <-> H+ + 2(alpha-D-Mannosyl)-D-glycerate + phosphate | cytosol | - | WP_001309353.1 | -
D-Fructose 2-phosphate phosphatase | beta-D-Fructose 2-phosphate + H2O <-> D-Fructose + H+ + phosphate | cytosol | - | WP_001309561.1 | -
Hexokinase (D-Fructose:ATP) | ATP + D-Fructose -> ADP + D-Fructose 6-phosphate + H+ | cytosol | 2.7.1.1, 2.7.1.4 | - | -
ADP:D-fructose-6-phosphate 1-phosphotransferase | ADP + D-Fructose 6-phosphate <-> AMP + D-Fructose 1,6-bisphosphate + H+ | cytosol | - | WP_000350265.1 or WP_000621642.1 or WP_001309865.1 or WGY_RS00270 or WGY_RS03400 | -
mannitol-1-phosphate 5-dehydrogenase | D-Mannitol 1-phosphate + NAD+ <-> D-Fructose 6-phosphate + H+ + NADH | cytosol | 1.1.1.17 | (WP_071528357.1 or WP_071593587.1 or WGY_RS04250 or WP_000645425.1 or WP_071703457.1 or WP_071528398.1 or WP_071593726.1 or WP_071528403.1) or (WP_071528357.1 or WP_071593587.1 or WGY_RS04250 or WP_071703457.1 or WP_000645425.1 or WP_071528398.1 or WP_071593726.1 or WP_071528403.1) | -
Mannose-6-Phosphate Isomerase | D-Mannose 6-phosphate <-> D-Fructose 6-phosphate | cytosol | 5.3.1.8 | WGY_RS12520 or WGY_RS14680 or WGY_RS12570 or WP_001544577.1 | -
sorbitol-6-phosphate dehydrogenase | NAD+ + D-Sorbitol 6-phosphate <-> D-Fructose 6-phosphate + H+ + NADH | cytosol | 1.1.1.140 | (WGY_RS08705 or WGY_RS02080 or WP_001195423.1) or (WGY_RS08705 or WGY_RS02080 or WP_001195423.1) | -
Ketohexokinase | ATP + D-Fructose -> ADP + D-Fructose 1-phosphate + H+ | cytosol | 2.7.1.3 | WGY_RS02320 | -
D-Fructose 1-Phosphate D-Glyceraldehyde-3-Phosphate-Lyase | D-Fructose 1-phosphate <-> Dihydroxyacetone phosphate + D-Glyceraldehyde | cytosol | 4.1.2.13 | WGY_RS07755 or WP_001544902.1 | -
L-fuculose 1-phosphate aldolase | L-Fuculose 1-phosphate <-> Dihydroxyacetone phosphate + (S)-lactaldehyde | cytosol | 4.1.2.17 | WGY_RS08185 or WGY_RS06650 | -
Rhamnulose-1-phosphate aldolase | L-Rhamnulose 1-phosphate <-> Dihydroxyacetone phosphate + (S)-lactaldehyde | cytosol | 4.1.2.19 | WGY_RS02675 or WP_001179732.1 | -
Triokinase | ATP + D-Glyceraldehyde -> ADP + Glyceraldehyde 3-phosphate + H+ | cytosol | 2.7.1.28 | WGY_RS20660 or WP_001366504.1 | -
xylose isomerase | D-glucose <-> D-Fructose | cytosol | 5.3.1.5 | (WP_001149573.1 or WGY_RS04410) or (WGY_RS02055 or WP_000789993.1) | -
ATP:erythritol 4-phosphotransferase | ATP + Erythritol <-> ADP + D-Erythritol 4-phosphate | cytosol | - | WP_000136788.1 or WGY_RS02560 | -
Fructose-2, 6-Bisphosphate 2-Phosphatase | beta-D-fructofuranose 2,6-bisphosphate(4-) + H2O -> D-Fructose 6-phosphate + phosphate | cytosol | 3.1.3.46 | WGY_RS02475 or WGY_RS20835 | -
L-fucose isomerase | L-fucose <-> L-fuculose | cytosol | 5.3.1.25 | WP_000724167.1 or WGY_RS08175 | -
L-fuculokinase | ATP + L-fuculose -> ADP + L-Fuculose 1-phosphate + H+ | cytosol | 2.7.1.51 | (WGY_RS08170 or WP_000808352.1) or WP_001545114.1 | -
Fucokinase | ATP + L-fucose -> ADP + L-Fucose 1-phosphate + H+ | cytosol | 2.7.1.52 | WP_000091263.1 or WGY_RS11740 | -
Hexokinase (D-Mannose:ATP) | ATP + D-Mannose -> ADP + H+ + D-Mannose 6-phosphate | cytosol | 2.7.1.1, 2.7.1.7 | - | -
Phosphomannomutase | D-Mannose 1-phosphate <-> D-Mannose 6-phosphate | cytosol | 5.4.2.8 | WP_001027885.1 or WGY_RS12575 or WGY_RS12525 | -
Mannose-1-Phosphate Guanylyltransferase (GDP) | GDP + H+ + D-Mannose 1-phosphate -> GDP-alpha-D-mannose(2-) + phosphate | cytosol | 2.7.7.22 | (WGY_RS12520 or WGY_RS12570) or (WGY_RS12570 or WGY_RS12520) | -
GDP-D-Mannose Dehydratase | GDP-alpha-D-mannose(2-) -> GDP-4-dehydro-6-deoxy-alpha-D-mannose(2-) + H2O | cytosol | 4.2.1.47 | WP_000048190.1 or WGY_RS12500 | -
GDP-L-Fucose Synthase | GDP-4-dehydro-6-deoxy-alpha-D-mannose(2-) + H+ + NADPH -> GDP-L-fucose(2-) + NADP+ | cytosol | 1.1.1.271 | WGY_RS12505 | -
Alpha-galactosidase (EC 3.2.1.22) | H2O + mannotriose (beta-1,4) <-> D-Galactose + Melibiose | cytosol | 3.2.1.22 | WGY_RS01585 | -
mannitol 1 phosphatase | H2O + D-Mannitol 1-phosphate -> D-Mannitol + phosphate | cytosol | - | WGY_RS17845 | -
L-rhamnose isomerase | L-Rhamnose <-> L-Rhamnulose | cytosol | 5.3.1.14 | (WGY_RS02670 or WP_001309886.1) or (WGY_RS02670 or WP_001309886.1) | -
rhamnulokinase | ATP + L-Rhamnulose -> ADP + H+ + L-Rhamnulose 1-phosphate | cytosol | 2.7.1.5 | WGY_RS02665 or WP_000144068.1 | -
salicylaldehyde:NAD+ oxidoreductase | H2O + NAD+ + Salicylaldehyde <-> 2 H+ + NADH + Salicylic acid, o-Hydroxybenzoic acid | cytosol | - | WP_000799946.1 or WGY_RS05200 or WP_001289165.1 | -
L-sorbose 1-phosphate reductase | NADPH + L-Sorbose 1-phosphate <-> NADP+ + D-Sorbitol 6-phosphate | cytosol | 1.1.1.- | WP_000853203.1 or WGY_RS02105 or WP_000858557.1 | -

Subsystem: Fructose and mannose metabolism